1263756.3 (emmamglass/Bacterial_Pathogens_GENRE_Database): Methane metabolism
Organism: Mycoplasmoides pneumoniae 54089
5 reactions and 6 genes.
The model file names no subsystems; reactions are grouped by the subsystem or pathway that their identifiers have in BiGG, VMH, KEGG or MetaCyc, so a group may be only a fragment of its pathway.
The model names genes by KEGG entries, such as anr:Ana3638_16390. These are probably homologs, not this organism's own genes.

1. L-glutamate:coenzyme gamma-F420-2 (ADP-forming), EC 6.3.2.32
   L-Glutamate + Coenzyme F420 + ATP → 5-O-({[(2S)-1-{[(1S)-1-carboxylato-4-{[(1S)-1-carboxylato-4-{[(1S)-1,3-dicarboxylatopropyl]amino}-4-oxobutyl]amino}-4-oxobutyl]amino}-1-oxopropan-2-yl]oxy}phosphinato)-1-deoxy-1-(8-hydroxy-2,4-dioxo-2H-pyrimido[4,5-b]quinolin-3-id-10(4H)-yl)-D-ribitol + Phosphate + ADP + H+  (cytosol)
   Genes: anr:Ana3638_16390 or pbut:DTO10_04465

2. 5,10-methylenetetrahydromethanopterin:glycine hydroxymethyltransferase, EC 2.1.2.-, 2.1.2.1
   H4MPT + L-Serine ⇌ 5,10-Methylenetetrahydromethanopterin + H2O + Glycine  (cytosol)
   Genes: mpn:MPN576

3. RXN-2962, EC 1.-.-.-, 1.1.1.284
   S-(Hydroxymethyl)glutathione + NAD ⇌ S-Formylglutathione + NADH + H+  (cytosol)
   Genes: phb:HYN04_09505

4. Fructose-Bisphosphate Aldolase, Putative, EC 4.1.2.13
   Glycerone-phosphate + Glyceraldehyde3-phosphate ⇌ D-fructose-1,6-bisphosphate  (cytosol)
   Genes: mpn:MPN025

5. Phosphofructokinase, EC 2.7.1.11
   ATP + D-fructose-6-phosphate ⇌ ADP + H+ + D-fructose-1,6-bisphosphate  (cytosol)
   Genes: mpn:MPN302